One subsystem of SRR9219825.asm1 (Gibbons-Lab/2021_microbiome_course_data), a genome-scale metabolic model of an organism or community that the file does not name: 4 reactions and 1 gene.
The model file names no subsystems; reactions are grouped by the subsystem or pathway that their identifiers have in BiGG, VMH, KEGG or MetaCyc, so a group may be only a fragment of its pathway.

1. Hydroxymethylglutaryl CoA reductase, EC 1.1.1.34
   CoA + R Mevalonate + 2 NADP+ <-> 2 H+ + Hydroxymethylglutaryl CoA + 2 NADPH  (cytosol)
   MetaNetX MNXR100659

2. Mevalonate kinase  atp, EC 2.7.1.36
   ATP + R Mevalonate -> R 5 Phosphomevalonate + ADP + H+  (cytosol)
   Genes: k141_63_44
   Rhea 17065, 17066; KEGG R02245; MetaNetX MNXR101495

3. Phosphomevalonate kinase, EC 2.7.4.2
   R 5 Phosphomevalonate + ATP -> R 5 Diphosphomevalonate + ADP  (cytosol)
   Rhea 16341, 16342; KEGG R03245; MetaNetX MNXR103043

4. Diphosphomevalonate decarboxylase, EC 4.1.1.33
   R 5 Diphosphomevalonate + ATP -> ADP + CO2 + Isopentenyl diphosphate + Phosphate  (cytosol)
   Rhea 23732, 23733; KEGG R01121; MetaNetX MNXR97776

Subsystem: Sterol Biosynthesis